Drug metabolism - other enzymes in Gardnerella vaginalis
Subsystem of 2702.98 (emmamglass/bacterialvaginosis_interactions), a genome-scale metabolic model of Gardnerella vaginalis. It holds 6 reactions and 5 genes.
The model file names no subsystems; reactions are grouped by the subsystem or pathway that their identifiers have in BiGG, VMH, KEGG or MetaCyc, so a group may be only a fragment of its pathway.
Identifiers like gvg:HMPREF0421_20441 are KEGG genes, often of other species, which seem to stand in for this genome's matching genes.

- 6-Methylmercaptopurine + PRPP <=> 6-Methylthioinosine-5'-monophosphate + PPi + H+ in the cytosol. 6-Methylthiopurine 5'-Monophosphate Ribonucleotide:Diphosphate Phospho-D-Ribosyltransferase (EC 2.4.2.8), encoded by gvg:HMPREF0421_20441.
- Mercaptopurine + PRPP <=> 6-Thioinosine 5'-monophosphate + PPi + H+ in the cytosol. 6-Thioinosine 5'-Monophosphate:Diphosphate Phospho-D-Ribosyltransferase (EC 2.4.2.8), encoded by gvg:HMPREF0421_20441.
- 6-Thioinosine 5'-monophosphate + H2O + NAD <=> 6-Thioxanthine 5'-monophosphate + NADH + H+ in the cytosol. 6-thioinosine 5'-monophosphate:NAD+ oxidoreductase (EC 1.1.1.205), encoded by gvg:HMPREF0421_20943 or gvh:HMPREF9231_0768.
- 6-Thioxanthine 5'-monophosphate + H2O + ATP + L-Glutamine <=> 6-Thioguanosine monophosphate + PPi + AMP + L-Glutamate + 3 H+ in the cytosol. 6-Thioxanthine 5'-Monophosphate:L-Glutamine Amido-Ligase (Amp-Forming) (EC 6.3.5.2), encoded by gvh:HMPREF9231_0973.
- Thioguanine + PRPP <=> PPi + H+ + 6-Thioguanosine monophosphate in the cytosol. 6-Thioguanosine Monophosphate:Diphosphate Phospho-D-Ribosyltransferase (EC 2.4.2.8), encoded by gvg:HMPREF0421_20441.
- 5-FU + Ribose 1-phosphate => 5-Fluorouridine + Phosphate in the cytosol. 5-fluorouridine:phosphate alpha-D-ribosyltransferase (EC 2.4.2.3), encoded by atm:ANT_25940.

Genes: gvh:HMPREF9231_0973, gvg:HMPREF0421_20943, gvh:HMPREF9231_0768, gvg:HMPREF0421_20441, atm:ANT_25940